837.83 (emmamglass/PATHGENN): One carbon pool by folate
Organism: Porphyromonas gingivalis
15 reactions and 11 genes.
The model file names no subsystems; reactions are grouped by the subsystem or pathway that their identifiers have in BiGG, VMH, KEGG or MetaCyc, so a group may be only a fragment of its pathway.
Gene identifiers with a prefix, such as pgi:PG_1559, appear to be sequence matches in KEGG and can belong to other species.

1. RXN-6321, EC 2.1.2.10
   5-Formyltetrahydrofolate + H+ → 5-10-Methenyltetrahydrofolate + H2O  (cytosol)
   Genes: pgi:PG_1559

2. 5-Formiminotetrahydrofolate ammonia-lyase (cyclizing), EC 4.3.1.4
   2 H+ + 5-Formiminotetrahydrofolate ⇌ NH3 + 5-10-Methenyltetrahydrofolate  (cytosol)
   Genes: mgk:FSB76_22990

3. N2-Formyl-N1-(5-phospho-D-ribosyl)glycinamide formyltransferase, EC 2.1.2.2
   N-Formyl-GAR + 2 H+ + Tetrahydrofolate ⇌ H2O + 5-10-Methenyltetrahydrofolate + GAR  (cytosol)
   Genes: pgi:PG_1766

4. Methenyltetrahydrofolate Cyclohydrolase, EC 3.5.4.9
   H+ + 10-Formyltetrahydrofolate ⇌ H2O + 5-10-Methenyltetrahydrofolate  (cytosol)
   Genes: pgi:PG_1116

5. Methylenetetrahydrofolate Dehydrogenase (Nadp+), EC 1.5.1.5
   NADPH + 5-10-Methenyltetrahydrofolate ⇌ NADP + 5-10-Methylenetetrahydrofolate  (cytosol)
   Genes: pgi:PG_1116

6. 5-Formyltetrahydrofolate:L-glutamate N-formiminotransferase, EC 2.1.2.5
   L-Glutamate + 5-Formyltetrahydrofolate → N-Formyl-L-glutamate + H+ + Tetrahydrofolate  (cytosol)
   Genes: pgn:PGN_1633 or mgk:FSB76_22990

7. 10-Formyltetrahydrofolate:L-methionyl-tRNA N-formyltransferase, EC 2.1.2.9
   10-Formyltetrahydrofolate + L-Methionyl-tRNA ⇌ N-Formylmethionyl-tRNA + H+ + Tetrahydrofolate  (cytosol)
   Genes: pgi:PG_2023 or thep:DYI95_004580

8. Formate--Tetrahydrofolate Ligase, EC 6.3.4.3
   ATP + Formate + Tetrahydrofolate ⇌ ADP + Phosphate + 10-Formyltetrahydrofolate  (cytosol)
   Genes: pgi:PG_1321 or asac:ATHSA_0965

9. 5,6,7,8-Tetrahydrofolate:Nadp+ Oxidoreductase, EC 1.5.1.3
   Folate + 2 NADPH + 2 H+ ⇌ 2 NADP + Tetrahydrofolate  (cytosol)
   Genes: pgi:PG_2061

10. 5,6,7,8-tetrahydrofolate:NADP+ oxidoreductase, EC 1.5.1.3
   NADP + Tetrahydrofolate ⇌ NADPH + H+ + Dihydrofolate  (cytosol)
   Genes: pgi:PG_2061

11. Dihydrofolate:NAD+ oxidoreductase, EC 1.5.1.3
   NAD + Dihydrofolate ⇌ NADH + H+ + Folate  (cytosol)
   Genes: pgi:PG_2061

12. 5,6,7,8-Tetrahydrofolate:NAD+ oxidoreductase, EC 1.5.1.3
   2 NAD + Tetrahydrofolate ⇌ 2 NADH + 2 H+ + Folate  (cytosol)
   Genes: pgi:PG_2061

13. Dihydrofolate:NADP+ oxidoreductase, EC 1.5.1.3
   NADP + Dihydrofolate ⇌ NADPH + H+ + Folate  (cytosol)
   Genes: pgi:PG_2061

14. 5,6,7,8-Tetrahydrofolate:NAD+ oxidoreductase, EC 1.5.1.3
   NADH + H+ + Dihydrofolate ⇌ NAD + Tetrahydrofolate  (cytosol)
   Genes: pgi:PG_2061

15. 5-Formyltetrahydrofolate Cyclo-Ligase, EC 6.3.3.2
   ATP + 5-Formyltetrahydrofolate → ADP + Phosphate + 5-10-Methenyltetrahydrofolate  (cytosol)
   Genes: pgi:PG_1854